Organism: Saccharomyces cerevisiae S288C
Source: YMDB

## Proteins
Probable 1-acyl-sn-glycerol-3-phosphate acyltransferase (SLC1, YDL052C, P33333); Glycerol-3-phosphate O-acyltransferase 1 (GPT1, YBL011W, P32784); Glycerol-3-phosphate O-acyltransferase 2 (GPT2, YKR067W, P36148); Lysophospholipid acyltransferase (ALE1, YOR175C, Q08548); CDP-diacylglycerol--glycerol-3-phosphate 3-phosphatidyltransferase (PGS1, YCL004W, P25578); Phosphatidate cytidylyltransferase (CDS1, YBR029C, P38221); Cardiolipin synthase (CRD1, YDL142C, Q07560); Lipase 5 (TGL5, YOR081C, Q12043); Lipase 4 (TGL4, YKR089C, P36165); Phosphatidylglycerophosphatase GEP4, mitochondrial (GEP4, YHR100C, P38812); Taz1p (N1NWI7); Cld1p (N1P9W4); Mitochondrial distribution and morphology protein 35 (MDM35, YKL053C-A, O60200); Mitochondrial distribution and morphology protein 10 (MDM10, YAL010C, P18409); Maintenance of mitochondrial morphology protein 1 (MMM1, YLL006W, P41800); Mitochondrial distribution and morphology protein 34 (MDM34, YGL219C, P53083); Phosphatidate cytidylyltransferase, mitochondrial (TAM41, YGR046W, P53230); Protein UPS1, mitochondrial (UPS1, YLR193C, Q05776); Lysophosphatidic acid:oleoyl-CoA acyltransferase 1 (LOA1, YPR139C, Q06508); Mitochondrial distribution and morphology protein 12 (MDM12, YOL009C, Q92328)

## Metabolites
Coenzyme A; Glycerol 3-phosphate; Pyrophosphate; LPA(16:0/0:0); Cytidine triphosphate; Palmityl-CoA; Dihydroxyacetone phosphate; Cytidine monophosphate; NADPH; NADP; hexadec-2-enoyl-CoA; palmitoyl-CoA; hydron; water; phosphate; PA(16:0/16:1(9Z)); CL(12:0/15:0/16:1(11Z)/29:0); 1-MLCL(0:0/16:0/16:0/16:0); 2-MLCL(16:0/16:0/16:0/0:0); CDP-DG(12:0/15:0); CDP-DG(16:1(11Z)/29:0); PA(12:0/15:0); PGP(16:0/16:0); PG(16:0/16:0); Glycerone phosphate

## Reactions of these enzymes among the pathway's metabolites
1. PA(12:0/15:0) + Hydrogen Ion + Cytidine triphosphate => Pyrophosphate + CDP-DG(12:0/15:0); enzyme: Phosphatidate cytidylyltransferase (CDS1), Phosphatidate cytidylyltransferase, mitochondrial (TAM41)
2. CDP-DG(12:0/15:0) + Glycerol 3-phosphate => PGP(16:0/16:0) + Hydrogen Ion + Cytidine monophosphate; enzyme: CDP-diacylglycerol--glycerol-3-phosphate 3-phosphatidyltransferase (PGS1)
3. PGP(16:0/16:0) + water => phosphate + PG(16:0/16:0); enzyme: Phosphatidylglycerophosphatase GEP4, mitochondrial (GEP4)
4. PG(16:0/16:0) + CDP-DG(16:1(11Z)/29:0) => Cytidine monophosphate + Hydrogen Ion + CL(12:0/15:0/16:1(11Z)/29:0); enzyme: Cardiolipin synthase (CRD1)
5. CL(12:0/15:0/16:1(11Z)/29:0) => 1-MLCL(0:0/16:0/16:0/16:0); enzyme: Cld1p (N1P9W4)
6. 2-MLCL(16:0/16:0/16:0/0:0) => CL(12:0/15:0/16:1(11Z)/29:0); enzyme: Taz1p (N1NWI7)

Pathway: Cardiolipin Biosynthesis CL(12:0/15:0/16:1(11Z)/29:0) (PW006877)